KBase model GCF_001655245.1: Alanine, aspartate and glutamate metabolism
Organism: Mycolicibacterium vaccae 95051
17 reactions and 39 genes.
The model file names no subsystems; reactions are grouped by the subsystem or pathway that their identifiers have in BiGG, VMH, KEGG or MetaCyc, so a group may be only a fragment of its pathway.

reaction | equation | compartment | EC | gene rule | PMID
(S)-1-pyrroline-5-carboxylate:NAD+ oxidoreductase | 2 H2O + NAD + 1-Pyrroline-5-carboxylate ⇌ NADH + L-Glutamate + H+ | cytosol | 1.5.1.12 | MYVA_RS20955 | -
L-glutamine:D-fructose-6-phosphate isomerase (deaminating) | L-Glutamine + D-fructose-6-phosphate ⇌ L-Glutamate + D-Glucosamine phosphate | cytosol | 2.6.1.16 | MYVA_RS25130 and MYVA_RS05985 | -
L-Glutamate:NAD+ oxidoreductase (deaminating) | H2O + NAD + L-Glutamate ⇌ NADH + NH3 + 2-Oxoglutarate + H+ | cytosol | 1.4.1.2, 1.4.1.3, 1.4.1.4 | MYVA_RS26295 and MYVA_RS18820 | -
4-Aminobutanoate:2-oxoglutarate aminotransferase | 2-Oxoglutarate + GABA ⇌ L-Glutamate + 4-Oxobutanoate | cytosol | 2.6.1.19 | MYVA_RS12100 and MYVA_RS28250 | -
L-Glutamate:ammonia ligase (ADP-forming) | ATP + NH3 + L-Glutamate → ADP + Phosphate + L-Glutamine + H+ | cytosol | 6.3.1.2 | MYVA_RS18645 or (MYVA_RS00205 and MYVA_RS17215 and MYVA_RS17265 and MYVA_RS26260 and MYVA_RS08195) or MYVA_RS22120 | -
L-aspartate:L-glutamine amido-ligase (AMP-forming) | H2O + ATP + L-Aspartate + L-Glutamine → PPi + AMP + L-Glutamate + 2 H+ + L-Asparagine | cytosol | 6.3.5.4 | MYVA_RS10685 | -
L-Glutamate:NADP+ oxidoreductase (deaminating) | H2O + NADP + L-Glutamate ⇌ NADPH + NH3 + 2-Oxoglutarate + H+ | cytosol | 1.4.1.3, 1.4.1.4 | MYVA_RS22540 | -
L-Aspartate:2-oxoglutarate aminotransferase | 2-Oxoglutarate + L-Aspartate ⇌ L-Glutamate + Oxaloacetate | cytosol | 2.6.1.1 | MYVA_RS27050 and MYVA_RS22165 and MYVA_RS15485 and MYVA_RS02230 | -
L-glutamate 1-carboxy-lyase (4-aminobutanoate-forming) | L-Glutamate + H+ → CO2 + GABA | cytosol | 4.1.1.15 | MYVA_RS06005 | -
L-Glutamate:NADP+ oxidoreductase (transaminating) | NADP + 2 L-Glutamate ⇌ NADPH + 2-Oxoglutarate + L-Glutamine + H+ | cytosol | 1.4.1.13 | MYVA_RS27380 and MYVA_RS26275 and MYVA_RS13250 and MYVA_RS27375 and MYVA_RS15460 and MYVA_RS13245 | -
L-Glutamine amidohydrolase | H2O + L-Glutamine → NH3 + L-Glutamate | cytosol | 3.5.1.2, 3.5.1.38, 6.3.5.4 | MYVA_RS16785 or MYVA_RS18365 | -
L-Asparagine amidohydrolase | H2O + L-Asparagine → NH3 + L-Aspartate | cytosol | 3.5.1.1, 3.5.1.38 | MYVA_RS13005 and MYVA_RS24050 | -
L-Aspartic acid:oxygen oxidoreductase (deaminating) | H2O + O2 + L-Aspartate → NH3 + H2O2 + Oxaloacetate | cytosol | 1.4.3.16, 1.4.3.2 | MYVA_RS13125 | -
L-Citrulline:L-aspartate ligase (AMP-forming) | ATP + L-Aspartate + Citrulline ⇌ PPi + AMP + 2 H+ + L-Argininosuccinate | cytosol | 6.3.4.5 | MYVA_RS13645 | -
2-(Nomega-L-arginino)succinate arginine-lyase (fumarate-forming) | L-Argininosuccinate ⇌ L-Arginine + Fumarate | cytosol | 4.3.2.1 | MYVA_RS13650 | -
Succinate-semialdehyde:NAD+ oxidoreductase | H2O + NAD + 4-Oxobutanoate → NADH + Succinate + 2 H+ | cytosol | 1.2.1.16, 1.2.1.24 | MYVA_RS20465 and MYVA_RS28780 and MYVA_RS08165 | -
L-Alanine:NAD+ oxidoreductase (deaminating) | H2O + NAD + L-Alanine ⇌ NADH + NH3 + Pyruvate + H+ | cytosol | 1.4.1.1 | MYVA_RS10950 and MYVA_RS17900 | -

Genes: MYVA_RS13125, MYVA_RS10685, MYVA_RS13650, MYVA_RS25130, MYVA_RS05985, MYVA_RS20955, MYVA_RS26295, MYVA_RS18820, MYVA_RS12100, MYVA_RS28250, MYVA_RS20465, MYVA_RS28780, MYVA_RS08165, MYVA_RS18645, MYVA_RS00205, MYVA_RS17215, MYVA_RS17265, MYVA_RS26260, MYVA_RS08195, MYVA_RS22120, MYVA_RS16785, MYVA_RS18365, MYVA_RS22540, MYVA_RS10950, MYVA_RS17900, MYVA_RS27050, MYVA_RS22165, MYVA_RS15485, MYVA_RS02230, MYVA_RS06005, MYVA_RS13645, MYVA_RS27380, MYVA_RS26275, MYVA_RS13250, MYVA_RS27375, MYVA_RS15460, MYVA_RS13245, MYVA_RS13005, MYVA_RS24050